# Valine, leucine and isoleucine biosynthesis - Campylobacter fetus subsp. venerealis cfvi03/293
KEGG pathway cfv00290
Organism: Campylobacter fetus subsp. venerealis cfvi03/293 (Prokaryotes > Bacteria > Campylobacterota > Campylobacter)
Derived from the reference map by orthology, which does not show that the pathway is active here.
Class: Metabolism > Amino acid metabolism

Valine/isoleucine biosynthesis, pyruvate => valine / 2-oxobutanoate => isoleucine (module M00019, complete in this genome)
1) Pyruvate => (S)-2-Acetolactate. (S)-2-Acetolactate + CO2 <=> 2 Pyruvate (R00226, EC 2.2.1.6). Catalysed by acetolactate synthase I/II/III large subunit: ilvI (CFVI03293_0933); acetolactate synthase I/III small subunit: ilvH (CFVI03293_0932).
2) (S)-2-Acetolactate <=> 3-Hydroxy-3-methyl-2-oxobutanoic acid (R05071, EC 1.1.1.86). Catalysed by ketol-acid reductoisomerase: ilvC (CFVI03293_1124).
3) 3-Hydroxy-3-methyl-2-oxobutanoic acid <=> (R)-2,3-Dihydroxy-3-methylbutanoate. (R)-2,3-Dihydroxy-3-methylbutanoate + NADP+ <=> 3-Hydroxy-3-methyl-2-oxobutanoic acid + NADPH + H+ (R04440, EC 1.1.1.86). Catalysed by ketol-acid reductoisomerase: ilvC.
  Alternative to steps 2-3: (S)-2-Acetolactate => (R)-2,3-Dihydroxy-3-methylbutanoate. (R)-2,3-Dihydroxy-3-methylbutanoate + NADP+ <=> (S)-2-Acetolactate + NADPH + H+ (R04439, EC 1.1.1.86). Catalysed by ketol-acid reductoisomerase: ilvC.
4) (R)-2,3-Dihydroxy-3-methylbutanoate => 3-Methyl-2-oxobutanoic acid. (R)-2,3-Dihydroxy-3-methylbutanoate <=> 3-Methyl-2-oxobutanoic acid + H2O (R04441, EC 4.2.1.9). Catalysed by dihydroxy-acid dehydratase: ilvD (CFVI03293_1772).
5) 3-Methyl-2-oxobutanoic acid => L-Valine. L-Valine + 2-Oxoglutarate <=> 3-Methyl-2-oxobutanoic acid + L-Glutamate (R01214, EC 2.6.1.42). Catalysed by branched-chain amino acid aminotransferase: ilvE (CFVI03293_0303).
6) New starting compound: 2-Oxobutanoate => (S)-2-Aceto-2-hydroxybutanoate. Pyruvate + 2-Oxobutanoate <=> (S)-2-Aceto-2-hydroxybutanoate + CO2 (R08648, EC 2.2.1.6). Catalysed by acetolactate synthase I/II/III large subunit: ilvI; acetolactate synthase I/III small subunit: ilvH.
7) (S)-2-Aceto-2-hydroxybutanoate <=> (R)-3-Hydroxy-3-methyl-2-oxopentanoate (R05069, EC 1.1.1.86). Catalysed by ketol-acid reductoisomerase: ilvC.
8) (R)-3-Hydroxy-3-methyl-2-oxopentanoate <=> (R)-2,3-Dihydroxy-3-methylpentanoate. (R)-2,3-Dihydroxy-3-methylpentanoate + NADP+ <=> (R)-3-Hydroxy-3-methyl-2-oxopentanoate + NADPH + H+ (R05068, EC 1.1.1.86). Catalysed by ketol-acid reductoisomerase: ilvC.
9) (R)-2,3-Dihydroxy-3-methylpentanoate => (S)-3-Methyl-2-oxopentanoic acid. (R)-2,3-Dihydroxy-3-methylpentanoate <=> (S)-3-Methyl-2-oxopentanoic acid + H2O (R05070, EC 4.2.1.9). Catalysed by dihydroxy-acid dehydratase: ilvD.
10) (S)-3-Methyl-2-oxopentanoic acid => L-Isoleucine. L-Isoleucine + 2-Oxoglutarate <=> (S)-3-Methyl-2-oxopentanoic acid + L-Glutamate (R02199, EC 2.6.1.42). Catalysed by branched-chain amino acid aminotransferase: ilvE.

Leucine biosynthesis, 2-oxoisovalerate => 2-oxoisocaproate (module M00432, complete in this genome)
1) 3-Methyl-2-oxobutanoic acid + Acetyl-CoA => alpha-Isopropylmalate. alpha-Isopropylmalate + CoA <=> Acetyl-CoA + 3-Methyl-2-oxobutanoic acid + H2O (R01213, EC 2.3.3.13). Catalysed by 2-isopropylmalate synthase: CFVI03293_0658, leuA (CFVI03293_1384).
2) alpha-Isopropylmalate <=> (2R,3S)-3-Isopropylmalate. alpha-Isopropylmalate <=> 2-Isopropylmaleate + H2O (R03968, EC 4.2.1.33). Catalysed by 3-isopropylmalate/(R)-2-methylmalate dehydratase large subunit: leuC (CFVI03293_0196); 3-isopropylmalate/(R)-2-methylmalate dehydratase small subunit: leuD (CFVI03293_0739). Then: (2R,3S)-3-Isopropylmalate <=> 2-Isopropylmaleate + H2O (R04001, EC 4.2.1.33). Catalysed by 3-isopropylmalate/(R)-2-methylmalate dehydratase large subunit: leuC; 3-isopropylmalate/(R)-2-methylmalate dehydratase small subunit: leuD.
3) (2R,3S)-3-Isopropylmalate => 4-Methyl-2-oxopentanoate. (2R,3S)-3-Isopropylmalate + NAD+ <=> (2S)-2-Isopropyl-3-oxosuccinate + NADH + H+ (R04426, EC 1.1.1.85). Catalysed by 3-isopropylmalate dehydrogenase: leuB (CFVI03293_0740). Then: 4-Methyl-2-oxopentanoate + CO2 <=> (2S)-2-Isopropyl-3-oxosuccinate (R01652). Non-enzymatic.

Isoleucine biosynthesis, pyruvate => 2-oxobutanoate (module M00535, partly present)
1) Pyruvate => (R)-2-Methylmalate. Reaction R07399. No gene is listed for this step.
2) (R)-2-Methylmalate => 2-Methylmaleate. (R)-2-Methylmalate <=> 2-Methylmaleate + H2O (R03896, EC 4.2.1.35). Catalysed by 3-isopropylmalate/(R)-2-methylmalate dehydratase large subunit: leuC; 3-isopropylmalate/(R)-2-methylmalate dehydratase small subunit: leuD.
3) 2-Methylmaleate => D-erythro-3-Methylmalate. 2-Methylmaleate + H2O <=> D-erythro-3-Methylmalate (R03898, EC 4.2.1.35). Catalysed by 3-isopropylmalate/(R)-2-methylmalate dehydratase large subunit: leuC; 3-isopropylmalate/(R)-2-methylmalate dehydratase small subunit: leuD.
4) D-erythro-3-Methylmalate => 2-Oxobutanoate. 2-Oxobutanoate + CO2 + NADH + H+ <=> D-erythro-3-Methylmalate + NAD+ (R00994, EC 1.1.1.85). Catalysed by 3-isopropylmalate dehydrogenase: leuB.

Further reactions
  L-Threonine => 2-Oxobutanoate. L-Threonine <=> 2-Oxobutanoate + Ammonia (R00996, EC 4.3.1.19). Catalysed by threonine dehydratase: ilvA (CFVI03293_0710).
  L-Leucine <=> 4-Methyl-2-oxopentanoate. L-Leucine + 2-Oxoglutarate <=> 4-Methyl-2-oxopentanoate + L-Glutamate (R01090, EC 2.6.1.42). Catalysed by branched-chain amino acid aminotransferase: ilvE.

Modules complete in this genome
  Valine/isoleucine biosynthesis, pyruvate => valine / 2-oxobutanoate => isoleucine (M00019)
  Isoleucine biosynthesis, threonine => 2-oxobutanoate => isoleucine (M00570)
  Leucine biosynthesis, 2-oxoisovalerate => 2-oxoisocaproate (M00432)
